# Oxidative phosphorylation - Serratia fonticola DSM 4576
KEGG pathway sfw00190
Organism: Serratia fonticola DSM 4576 (Prokaryotes > Bacteria > Enterobacteria > Serratia)
Genes are placed on KEGG's reference pathway by orthology. The organism may not use every step.
Class: Metabolism > Energy metabolism

[Reactions]
- Succinate + Quinone => Fumarate + Hydroquinone. Quinone + Succinate <=> Hydroquinone + Fumarate (R02164, EC 1.3.5.1). Catalysed by succinate dehydrogenase flavoprotein subunit: sdhA (WN53_15770); succinate dehydrogenase iron-sulfur subunit: sdhB (WN53_15775); succinate dehydrogenase cytochrome b subunit: WN53_15760; succinate dehydrogenase membrane anchor subunit: sdhD (WN53_15765); succinate dehydrogenase flavoprotein subunit: WN53_10220; succinate dehydrogenase iron-sulfur subunit: WN53_10215; succinate dehydrogenase subunit C: WN53_10210; succinate dehydrogenase subunit D: WN53_10205.
- Ubiquinone + NADH + H+ => Ubiquinol + NAD+. Ubiquinone + NADH + H+ + 4 H+ <=> Ubiquinol + NAD+ + 4 H+ (R11945, EC 7.1.1.2). Catalysed by NADH-quinone oxidoreductase subunit A: WN53_25640; NADH-quinone oxidoreductase subunit B: WN53_25635; NADH-quinone oxidoreductase subunit E: WN53_25625; NADH-quinone oxidoreductase subunit F: WN53_25620; NADH-quinone oxidoreductase subunit G: WN53_25615; NADH-quinone oxidoreductase subunit H: WN53_25610; NADH-quinone oxidoreductase subunit I: WN53_25605; NADH-quinone oxidoreductase subunit J: WN53_25600; NADH-quinone oxidoreductase subunit K: WN53_25595; NADH-quinone oxidoreductase subunit L: WN53_25590; NADH-quinone oxidoreductase subunit M: WN53_25585; NADH-quinone oxidoreductase subunit N: WN53_25580; NADH-quinone oxidoreductase subunit C/D: WN53_25630.

[Other genes on the map]
- WN53_19315: NADH dehydrogenase [K03885; EC 1.6.5.9]
- WN53_02455: pyridine nucleotide-disulfide oxidoreductase [K03885; EC 1.6.5.9]
- WN53_14255: protoheme IX farnesyltransferase [K02257; EC 2.5.1.141]
- WN53_14260: cytochrome C oxidase [K02300]
- WN53_14265: cytochrome o ubiquinol oxidase subunit III [K02299]
- WN53_14270: cytochrome o ubiquinol oxidase subunit I [K02298; EC 7.1.1.3]
- WN53_14275: ubiquinol oxidase subunit II [K02297; EC 7.1.1.3]
- WN53_23615: cytochrome D ubiquinol oxidase subunit I [K00425; EC 7.1.1.7]
- WN53_15800: cytochrome d terminal oxidase subunit 1 [K00425; EC 7.1.1.7]
- WN53_23620: ubiquinol oxidase subunit II [K00426; EC 7.1.1.7]
- WN53_15805: cytochrome d ubiquinol oxidase subunit 2 [K00426; EC 7.1.1.7]
- WN53_07780: ATP F0F1 synthase subunit alpha [K02111; EC 7.1.2.2, 7.2.2.1]
- WN53_07790: ATP synthase F0F1 subunit beta [K02112; EC 7.1.2.2, 7.2.2.1]
- WN53_07785: ATP F0F1 synthase subunit gamma [K02115]
- WN53_07775: ATP F0F1 synthase subunit delta [K02113]
- atpC (WN53_07795): ATP synthase F0F1 subunit epsilon [K02114]
- WN53_07760: ATP synthase F0F1 subunit A [K02108]
- WN53_07770: ATP F0F1 synthase subunit B [K02109]
- WN53_07765: ATP F0F1 synthase subunit C [K02110]
- WN53_10460: inorganic pyrophosphatase [K01507; EC 3.6.1.1]
- WN53_00395: polyphosphate kinase [K00937; EC 2.7.4.1]

[Modules complete in this genome]
- Fumarate reductase, prokaryotes (M00150)
- NADH:quinone oxidoreductase, prokaryotes (M00144)
- Succinate dehydrogenase, prokaryotes (M00149)
- Cytochrome o ubiquinol oxidase (M00417)
- F-type ATPase, prokaryotes and chloroplasts (M00157)
